# De Novo Triacylglycerol Biosynthesis TG(10:0/i-12:0/i-24:0) (SMP0101543, PW102583)

Organism: Mus musculus
Category: Metabolite Pathway / Metabolic
Propagated by homology from SMP0032090

## Summary
A triglyceride (TG, triacylglycerol, TAG, or triacylglyceride) is an ester derived from glycerol and three fatty acids. Triglycerides are the main constituents of body fat in humans and other animals, as well as vegetable fat. They are also present in the blood to enable the bidirectional transference of adipose fat and blood glucose from the liver, and are a major component of human skin oils (Wikipedia). De novo biosynthesis of triglycerides is also known as the phosphatidic acid pathway, and it is mainly associated with the liver and adipose tissue. All membrane-localized enzymes are coloured dark green in the image. First, dihydroxyacetone phosphate (or glycerone phosphate) from glycolysis is used by the cytosolic enzyme glycerol-3-phosphate dehydrogenase [NAD(+)] to synthesize sn-glycerol 3-phosphate. Second, the mitochondrial outer membrane enzyme glycerol-3-phosphate acyltransferase esterifies an acyl-group to the sn-1 position of sn-glycerol 3-phosphate to form 1-acyl-sn-glycerol 3-phosphate (lysophosphatidic acid or LPA). The next three steps are localized to the endoplasmic reticulum membrane. The enzyme 1-acyl-sn-glycerol-3-phosphate acyltransferase converts LPA into phosphatidic acid (1,2-diacyl-sn-glycerol 3-phosphate) by esterifying an acyl-group to the sn-2 position of the glycerol backbone. Next, magnesium-dependent phosphatidate phosphatase catalyzes the conversion of phosphatidic acid into diacylglycerol. Last, the enzyme diacylglycerol O-acyltransferase synthesizes triacylglycerol from diacylglycerol and a fatty acyl-CoA.

## Proteins
Diacylglycerol O-acyltransferase 1 (Dgat1, Q9Z2A7); Glycerol-3-phosphate acyltransferase 1, mitochondrial (Gpam, Q61586); Phosphatidate phosphatase LPIN1 (Lpin1, Q91ZP3); 1-acyl-sn-glycerol-3-phosphate acyltransferase beta (Agpat2, Q8K3K7); Glycerol-3-phosphate dehydrogenase [NAD(+)], cytoplasmic (Gpd1, P13707)

## Metabolites
Coenzyme A; DG(10:0/i-12:0/0:0); Decanoyl-CoA; Dihydroxyacetone phosphate; Glycerol 3-phosphate; Hydrogen Ion; Isododecanoyl-CoA; Isotetracosanoyl-CoA; LPA(10:0/0:0); NAD; NADH; PA(10:0/i-12:0); Phosphate; TG(10:0/i-12:0/i-24:0); Water

## Reactions
1. NADH + Dihydroxyacetone phosphate + Hydrogen Ion => NAD + Glycerol 3-phosphate; catalysed by Glycerol-3-phosphate dehydrogenase [NAD(+)], cytoplasmic (Gpd1)
2. Decanoyl-CoA + Glycerol 3-phosphate => Coenzyme A + LPA(10:0/0:0); catalysed by Glycerol-3-phosphate acyltransferase 1, mitochondrial (Gpam)
3. Transport: LPA(10:0/0:0) [Mitochondrial Outer Membrane] => LPA(10:0/0:0) [Endoplasmic Reticulum Membrane]
4. Isododecanoyl-CoA + LPA(10:0/0:0) => Coenzyme A + PA(10:0/i-12:0); catalysed by 1-acyl-sn-glycerol-3-phosphate acyltransferase beta (Agpat2)
5. Water + PA(10:0/i-12:0) => DG(10:0/i-12:0/0:0) + Phosphate; catalysed by Phosphatidate phosphatase LPIN1 (Lpin1)
6. Isotetracosanoyl-CoA + DG(10:0/i-12:0/0:0) => Coenzyme A + TG(10:0/i-12:0/i-24:0); catalysed by Diacylglycerol O-acyltransferase 1 (Dgat1)

## Linked pathways
Glycolysis via Dihydroxyacetone phosphate

## References
PMID 8944226, PMID 3027100, PMID 3755721, PMID 3015943, PMID 11792863, PMID 11138012, PMID 16141072